# Fatty acid metabolism - Salmonella enterica subsp. enterica serovar Enteritidis OLF-SE1-1019-1
KEGG pathway senl01212
Organism: Salmonella enterica subsp. enterica serovar Enteritidis OLF-SE1-1019-1 (Prokaryotes > Bacteria > Enterobacteria > Salmonella)
Derived from the reference map by orthology, which does not show that the pathway is active here.
Class: Pathway map

Fatty acid biosynthesis, elongation (module M00083, complete in this genome):
(1) Acetyl-[acyl-carrier protein] + Malonyl-[acyl-carrier protein] => Acetoacetyl-[acp]. Acetyl-[acyl-carrier protein] + Malonyl-[acyl-carrier protein] <=> Acetoacetyl-[acp] + CO2 + Acyl-carrier protein (R04355, EC 2.3.1.179, 2.3.1.41). Catalysed by 3-oxoacyl-[acyl-carrier-protein] synthase I: IY59_12275; 3-oxoacyl-[acyl-carrier-protein] synthase II: IY59_09845.
(2) Acetoacetyl-[acp] => (3R)-3-Hydroxybutanoyl-[acyl-carrier protein]. (3R)-3-Hydroxybutanoyl-[acyl-carrier protein] + NADP+ <=> Acetoacetyl-[acp] + NADPH + H+ (R04533, EC 1.1.1.100). Catalysed by 3-oxoacyl-[acyl-carrier protein] reductase: fabG (IY59_09855).
(3) (3R)-3-Hydroxybutanoyl-[acyl-carrier protein] => But-2-enoyl-[acyl-carrier protein]. (3R)-3-Hydroxybutanoyl-[acyl-carrier protein] <=> But-2-enoyl-[acyl-carrier protein] + H2O (R04428, EC 4.2.1.59). Catalysed by 3-hydroxyacyl-[acyl-carrier protein] dehydratase / trans-2-decenoyl-[acyl-carrier protein] isomerase: IY59_04895; 3-hydroxyacyl-[acyl-carrier-protein] dehydratase: IY59_01185.
(4) But-2-enoyl-[acyl-carrier protein] => Butyryl-[acp]. Butyryl-[acp] + NAD+ <=> But-2-enoyl-[acyl-carrier protein] + NADH + H+ (R04429, EC 1.3.1.9). Catalysed by enoyl-[acyl-carrier protein] reductase I: IY59_07040. Alternatively: Butyryl-[acp] + NADP+ <=> But-2-enoyl-[acyl-carrier protein] + NADPH + H+ (R04430, EC 1.3.1.10). Catalysed by enoyl-[acyl-carrier protein] reductase I: IY59_07040.
(5) Butyryl-[acp] + Malonyl-[acyl-carrier protein] => 3-Oxohexanoyl-[acp]. Butyryl-[acp] + Malonyl-[acyl-carrier protein] <=> 3-Oxohexanoyl-[acp] + CO2 + Acyl-carrier protein (R04952, EC 2.3.1.179, 2.3.1.41). Catalysed by 3-oxoacyl-[acyl-carrier-protein] synthase I: IY59_12275; 3-oxoacyl-[acyl-carrier-protein] synthase II: IY59_09845.
(6) 3-Oxohexanoyl-[acp] => (3R)-3-Hydroxyhexanoyl-[acyl-carrier protein]. (3R)-3-Hydroxyhexanoyl-[acyl-carrier protein] + NADP+ <=> 3-Oxohexanoyl-[acp] + NADPH + H+ (R04953, EC 1.1.1.100). Catalysed by 3-oxoacyl-[acyl-carrier protein] reductase: fabG.
(7) (3R)-3-Hydroxyhexanoyl-[acyl-carrier protein] => trans-Hex-2-enoyl-[acp]. (3R)-3-Hydroxyhexanoyl-[acyl-carrier protein] <=> trans-Hex-2-enoyl-[acp] + H2O (R04954, EC 4.2.1.59). Catalysed by 3-hydroxyacyl-[acyl-carrier protein] dehydratase / trans-2-decenoyl-[acyl-carrier protein] isomerase: IY59_04895; 3-hydroxyacyl-[acyl-carrier-protein] dehydratase: IY59_01185.
(8) trans-Hex-2-enoyl-[acp] => Hexanoyl-[acp]. Hexanoyl-[acp] + NAD+ <=> trans-Hex-2-enoyl-[acp] + NADH + H+ (R04955, EC 1.3.1.9). Catalysed by enoyl-[acyl-carrier protein] reductase I: IY59_07040. Alternatively: Hexanoyl-[acp] + NADP+ <=> trans-Hex-2-enoyl-[acp] + NADPH + H+ (R04956, EC 1.3.1.10). Catalysed by enoyl-[acyl-carrier protein] reductase I: IY59_07040.
(9) Hexanoyl-[acp] + Malonyl-[acyl-carrier protein] => 3-Oxooctanoyl-[acp]. Hexanoyl-[acp] + Malonyl-[acyl-carrier protein] <=> 3-Oxooctanoyl-[acp] + CO2 + Acyl-carrier protein (R04957, EC 2.3.1.179, 2.3.1.41). Catalysed by 3-oxoacyl-[acyl-carrier-protein] synthase I: IY59_12275; 3-oxoacyl-[acyl-carrier-protein] synthase II: IY59_09845.
(10) 3-Oxooctanoyl-[acp] => (3R)-3-Hydroxyoctanoyl-[acyl-carrier protein]. (3R)-3-Hydroxyoctanoyl-[acyl-carrier protein] + NADP+ <=> 3-Oxooctanoyl-[acp] + NADPH + H+ (R04536, EC 1.1.1.100). Catalysed by 3-oxoacyl-[acyl-carrier protein] reductase: fabG.
(11) (3R)-3-Hydroxyoctanoyl-[acyl-carrier protein] => trans-Oct-2-enoyl-[acp]. (3R)-3-Hydroxyoctanoyl-[acyl-carrier protein] <=> trans-Oct-2-enoyl-[acp] + H2O (R04537, EC 4.2.1.59). Catalysed by 3-hydroxyacyl-[acyl-carrier protein] dehydratase / trans-2-decenoyl-[acyl-carrier protein] isomerase: IY59_04895; 3-hydroxyacyl-[acyl-carrier-protein] dehydratase: IY59_01185.
(12) trans-Oct-2-enoyl-[acp] => Octanoyl-[acp]. Octanoyl-[acp] + NAD+ <=> trans-Oct-2-enoyl-[acp] + NADH + H+ (R04958, EC 1.3.1.9). Catalysed by enoyl-[acyl-carrier protein] reductase I: IY59_07040. Alternatively: Octanoyl-[acp] + NADP+ <=> trans-Oct-2-enoyl-[acp] + NADPH + H+ (R04959, EC 1.3.1.10). Catalysed by enoyl-[acyl-carrier protein] reductase I: IY59_07040.
(13) Octanoyl-[acp] + Malonyl-[acyl-carrier protein] => 3-Oxodecanoyl-[acp]. Octanoyl-[acp] + Malonyl-[acyl-carrier protein] <=> 3-Oxodecanoyl-[acp] + CO2 + Acyl-carrier protein (R04960, EC 2.3.1.179, 2.3.1.41). Catalysed by 3-oxoacyl-[acyl-carrier-protein] synthase I: IY59_12275; 3-oxoacyl-[acyl-carrier-protein] synthase II: IY59_09845.
(14) 3-Oxodecanoyl-[acp] => (3R)-3-Hydroxydecanoyl-[acyl-carrier protein]. (3R)-3-Hydroxydecanoyl-[acyl-carrier protein] + NADP+ <=> 3-Oxodecanoyl-[acp] + NADPH (R04534, EC 1.1.1.100). Catalysed by 3-oxoacyl-[acyl-carrier protein] reductase: fabG.
(15) (3R)-3-Hydroxydecanoyl-[acyl-carrier protein] => trans-Dec-2-enoyl-[acp]. (3R)-3-Hydroxydecanoyl-[acyl-carrier protein] <=> trans-Dec-2-enoyl-[acp] + H2O (R04535, EC 4.2.1.59). Catalysed by 3-hydroxyacyl-[acyl-carrier protein] dehydratase / trans-2-decenoyl-[acyl-carrier protein] isomerase: IY59_04895; 3-hydroxyacyl-[acyl-carrier-protein] dehydratase: IY59_01185.
(16) trans-Dec-2-enoyl-[acp] => Decanoyl-[acp]. Decanoyl-[acp] + NAD+ <=> trans-Dec-2-enoyl-[acp] + NADH + H+ (R04961, EC 1.3.1.9). Catalysed by enoyl-[acyl-carrier protein] reductase I: IY59_07040. Alternatively: Decanoyl-[acp] + NADP+ <=> trans-Dec-2-enoyl-[acp] + NADPH + H+ (R04962, EC 1.3.1.10). Catalysed by enoyl-[acyl-carrier protein] reductase I: IY59_07040.
(17) Decanoyl-[acp] + Malonyl-[acyl-carrier protein] => 3-Oxododecanoyl-[acp]. Decanoyl-[acp] + Malonyl-[acyl-carrier protein] <=> 3-Oxododecanoyl-[acp] + CO2 + Acyl-carrier protein (R04963, EC 2.3.1.179, 2.3.1.41). Catalysed by 3-oxoacyl-[acyl-carrier-protein] synthase I: IY59_12275; 3-oxoacyl-[acyl-carrier-protein] synthase II: IY59_09845.
(18) 3-Oxododecanoyl-[acp] => (3R)-3-Hydroxydodecanoyl-[acyl-carrier protein]. (3R)-3-Hydroxydodecanoyl-[acyl-carrier protein] + NADP+ <=> 3-Oxododecanoyl-[acp] + NADPH + H+ (R04964, EC 1.1.1.100). Catalysed by 3-oxoacyl-[acyl-carrier protein] reductase: fabG.
(19) (3R)-3-Hydroxydodecanoyl-[acyl-carrier protein] => trans-Dodec-2-enoyl-[acp]. (3R)-3-Hydroxydodecanoyl-[acyl-carrier protein] <=> trans-Dodec-2-enoyl-[acp] + H2O (R04965, EC 4.2.1.59). Catalysed by 3-hydroxyacyl-[acyl-carrier protein] dehydratase / trans-2-decenoyl-[acyl-carrier protein] isomerase: IY59_04895; 3-hydroxyacyl-[acyl-carrier-protein] dehydratase: IY59_01185.
(20) trans-Dodec-2-enoyl-[acp] => Dodecanoyl-[acyl-carrier protein]. Dodecanoyl-[acyl-carrier protein] + NAD+ <=> trans-Dodec-2-enoyl-[acp] + NADH + H+ (R04724, EC 1.3.1.9). Catalysed by enoyl-[acyl-carrier protein] reductase I: IY59_07040. Alternatively: Dodecanoyl-[acyl-carrier protein] + NADP+ <=> trans-Dodec-2-enoyl-[acp] + NADPH + H+ (R04725, EC 1.3.1.10). Catalysed by enoyl-[acyl-carrier protein] reductase I: IY59_07040.
(21) Dodecanoyl-[acyl-carrier protein] + Malonyl-[acyl-carrier protein] => 3-Oxotetradecanoyl-[acp]. Dodecanoyl-[acyl-carrier protein] + Malonyl-[acyl-carrier protein] <=> 3-Oxotetradecanoyl-[acp] + CO2 + Acyl-carrier protein (R04726, EC 2.3.1.179, 2.3.1.41). Catalysed by 3-oxoacyl-[acyl-carrier-protein] synthase I: IY59_12275; 3-oxoacyl-[acyl-carrier-protein] synthase II: IY59_09845.
(22) 3-Oxotetradecanoyl-[acp] => (3R)-3-Hydroxytetradecanoyl-[acyl-carrier protein]. (3R)-3-Hydroxytetradecanoyl-[acyl-carrier protein] + NADP+ <=> 3-Oxotetradecanoyl-[acp] + NADPH + H+ (R04566, EC 1.1.1.100). Catalysed by 3-oxoacyl-[acyl-carrier protein] reductase: fabG.
(23) (3R)-3-Hydroxytetradecanoyl-[acyl-carrier protein] => trans-Tetradec-2-enoyl-[acp]. (3R)-3-Hydroxytetradecanoyl-[acyl-carrier protein] <=> trans-Tetradec-2-enoyl-[acp] + H2O (R04568, EC 4.2.1.59). Catalysed by 3-hydroxyacyl-[acyl-carrier protein] dehydratase / trans-2-decenoyl-[acyl-carrier protein] isomerase: IY59_04895; 3-hydroxyacyl-[acyl-carrier-protein] dehydratase: IY59_01185.
(24) trans-Tetradec-2-enoyl-[acp] => Tetradecanoyl-[acp]. Tetradecanoyl-[acp] + NAD+ <=> trans-Tetradec-2-enoyl-[acp] + NADH + H+ (R04966, EC 1.3.1.9). Catalysed by enoyl-[acyl-carrier protein] reductase I: IY59_07040. Alternatively: Tetradecanoyl-[acp] + NADP+ <=> trans-Tetradec-2-enoyl-[acp] + NADPH + H+ (R04967, EC 1.3.1.10). Catalysed by enoyl-[acyl-carrier protein] reductase I: IY59_07040.
(25) Tetradecanoyl-[acp] + Malonyl-[acyl-carrier protein] => 3-Oxohexadecanoyl-[acp]. Tetradecanoyl-[acp] + Malonyl-[acyl-carrier protein] <=> 3-Oxohexadecanoyl-[acp] + CO2 + Acyl-carrier protein (R04968, EC 2.3.1.179, 2.3.1.41). Catalysed by 3-oxoacyl-[acyl-carrier-protein] synthase I: IY59_12275; 3-oxoacyl-[acyl-carrier-protein] synthase II: IY59_09845.
(26) 3-Oxohexadecanoyl-[acp] => (3R)-3-Hydroxypalmitoyl-[acyl-carrier protein]. (3R)-3-Hydroxypalmitoyl-[acyl-carrier protein] + NADP+ <=> 3-Oxohexadecanoyl-[acp] + NADPH + H+ (R04543, EC 1.1.1.100). Catalysed by 3-oxoacyl-[acyl-carrier protein] reductase: fabG.
(27) (3R)-3-Hydroxypalmitoyl-[acyl-carrier protein] => trans-Hexadec-2-enoyl-[acp]. (3R)-3-Hydroxypalmitoyl-[acyl-carrier protein] <=> trans-Hexadec-2-enoyl-[acp] + H2O (R04544, EC 4.2.1.59). Catalysed by 3-hydroxyacyl-[acyl-carrier protein] dehydratase / trans-2-decenoyl-[acyl-carrier protein] isomerase: IY59_04895; 3-hydroxyacyl-[acyl-carrier-protein] dehydratase: IY59_01185.
(28) trans-Hexadec-2-enoyl-[acp] => Hexadecanoyl-[acp]. Hexadecanoyl-[acp] + NAD+ <=> trans-Hexadec-2-enoyl-[acp] + NADH + H+ (R04969, EC 1.3.1.9). Catalysed by enoyl-[acyl-carrier protein] reductase I: IY59_07040. Alternatively: Hexadecanoyl-[acp] + NADP+ <=> trans-Hexadec-2-enoyl-[acp] + NADPH + H+ (R04970, EC 1.3.1.10). Catalysed by enoyl-[acyl-carrier protein] reductase I: IY59_07040.

beta-Oxidation (module M00087, complete in this genome):
(1) Palmitoyl-CoA => trans-Hexadec-2-enoyl-CoA. Palmitoyl-CoA + FAD <=> trans-Hexadec-2-enoyl-CoA + FADH2 (R01279, EC 1.3.8.7, 1.3.99.-). Catalysed by acyl-CoA dehydrogenase: IY59_04230; acyl-CoA dehydrogenase: fadE (IY59_01520).
(2) trans-Hexadec-2-enoyl-CoA <=> (S)-3-Hydroxyhexadecanoyl-CoA. (S)-3-Hydroxyhexadecanoyl-CoA <=> trans-Hexadec-2-enoyl-CoA + H2O (R04738, EC 4.2.1.17). Catalysed by 3-hydroxyacyl-CoA dehydrogenase / enoyl-CoA hydratase / 3-hydroxybutyryl-CoA epimerase: fadJ (IY59_12325); 3-hydroxyacyl-CoA dehydrogenase / enoyl-CoA hydratase / 3-hydroxybutyryl-CoA epimerase / enoyl-CoA isomerase: fadB (IY59_19995).
(3) (S)-3-Hydroxyhexadecanoyl-CoA <=> 3-Oxopalmitoyl-CoA. (S)-3-Hydroxyhexadecanoyl-CoA + NAD+ <=> 3-Oxopalmitoyl-CoA + NADH + H+ (R04737, EC 1.1.1.35). Catalysed by 3-hydroxyacyl-CoA dehydrogenase / enoyl-CoA hydratase / 3-hydroxybutyryl-CoA epimerase: fadJ; 3-hydroxyacyl-CoA dehydrogenase / enoyl-CoA hydratase / 3-hydroxybutyryl-CoA epimerase / enoyl-CoA isomerase: fadB.
(4) 3-Oxopalmitoyl-CoA <=> Tetradecanoyl-CoA + Acetyl-CoA. Tetradecanoyl-CoA + Acetyl-CoA <=> CoA + 3-Oxopalmitoyl-CoA (R03991, EC 2.3.1.16). Catalysed by acetyl-CoA acyltransferase: fadI (IY59_12330), fadA (IY59_19990).
(5) Tetradecanoyl-CoA => trans-Tetradec-2-enoyl-CoA. Tetradecanoyl-CoA + FAD <=> trans-Tetradec-2-enoyl-CoA + FADH2 (R03990, EC 1.3.8.7, 1.3.99.-). Catalysed by acyl-CoA dehydrogenase: IY59_04230; acyl-CoA dehydrogenase: fadE.
(6) trans-Tetradec-2-enoyl-CoA <=> (S)-3-Hydroxytetradecanoyl-CoA. (S)-3-Hydroxytetradecanoyl-CoA <=> trans-Tetradec-2-enoyl-CoA + H2O (R04740, EC 4.2.1.17). Catalysed by 3-hydroxyacyl-CoA dehydrogenase / enoyl-CoA hydratase / 3-hydroxybutyryl-CoA epimerase: fadJ; 3-hydroxyacyl-CoA dehydrogenase / enoyl-CoA hydratase / 3-hydroxybutyryl-CoA epimerase / enoyl-CoA isomerase: fadB.
(7) (S)-3-Hydroxytetradecanoyl-CoA <=> 3-Oxotetradecanoyl-CoA. (S)-3-Hydroxytetradecanoyl-CoA + NAD+ <=> 3-Oxotetradecanoyl-CoA + NADH (R04739, EC 1.1.1.35). Catalysed by 3-hydroxyacyl-CoA dehydrogenase / enoyl-CoA hydratase / 3-hydroxybutyryl-CoA epimerase: fadJ; 3-hydroxyacyl-CoA dehydrogenase / enoyl-CoA hydratase / 3-hydroxybutyryl-CoA epimerase / enoyl-CoA isomerase: fadB.
(8) 3-Oxotetradecanoyl-CoA <=> Lauroyl-CoA + Acetyl-CoA. Lauroyl-CoA + Acetyl-CoA <=> CoA + 3-Oxotetradecanoyl-CoA (R03858, EC 2.3.1.16). Catalysed by acetyl-CoA acyltransferase: fadI, fadA.
(9) Lauroyl-CoA => 2-trans-Dodecenoyl-CoA. Lauroyl-CoA + FAD <=> 2-trans-Dodecenoyl-CoA + FADH2 (R03857, EC 1.3.8.7, 1.3.99.-). Catalysed by acyl-CoA dehydrogenase: IY59_04230; acyl-CoA dehydrogenase: fadE.
(10) 2-trans-Dodecenoyl-CoA <=> (S)-3-Hydroxydodecanoyl-CoA. (S)-3-Hydroxydodecanoyl-CoA <=> 2-trans-Dodecenoyl-CoA + H2O (R04170, EC 4.2.1.17). Catalysed by 3-hydroxyacyl-CoA dehydrogenase / enoyl-CoA hydratase / 3-hydroxybutyryl-CoA epimerase: fadJ; 3-hydroxyacyl-CoA dehydrogenase / enoyl-CoA hydratase / 3-hydroxybutyryl-CoA epimerase / enoyl-CoA isomerase: fadB.
(11) (S)-3-Hydroxydodecanoyl-CoA <=> 3-Oxododecanoyl-CoA. (S)-3-Hydroxydodecanoyl-CoA + NAD+ <=> 3-Oxododecanoyl-CoA + NADH + H+ (R04741, EC 1.1.1.35). Catalysed by 3-hydroxyacyl-CoA dehydrogenase / enoyl-CoA hydratase / 3-hydroxybutyryl-CoA epimerase: fadJ; 3-hydroxyacyl-CoA dehydrogenase / enoyl-CoA hydratase / 3-hydroxybutyryl-CoA epimerase / enoyl-CoA isomerase: fadB.
(12) 3-Oxododecanoyl-CoA <=> Decanoyl-CoA + Acetyl-CoA. Decanoyl-CoA + Acetyl-CoA <=> CoA + 3-Oxododecanoyl-CoA (R04742, EC 2.3.1.16). Catalysed by acetyl-CoA acyltransferase: fadI, fadA.
(13) Decanoyl-CoA => trans-Dec-2-enoyl-CoA. Decanoyl-CoA + FAD <=> trans-Dec-2-enoyl-CoA + FADH2 (R04754, EC 1.3.8.7, 1.3.99.-). Catalysed by acyl-CoA dehydrogenase: IY59_04230; acyl-CoA dehydrogenase: fadE.
(14) trans-Dec-2-enoyl-CoA <=> (S)-Hydroxydecanoyl-CoA. (S)-Hydroxydecanoyl-CoA <=> trans-Dec-2-enoyl-CoA + H2O (R04744, EC 4.2.1.17). Catalysed by 3-hydroxyacyl-CoA dehydrogenase / enoyl-CoA hydratase / 3-hydroxybutyryl-CoA epimerase: fadJ; 3-hydroxyacyl-CoA dehydrogenase / enoyl-CoA hydratase / 3-hydroxybutyryl-CoA epimerase / enoyl-CoA isomerase: fadB.
(15) (S)-Hydroxydecanoyl-CoA <=> 3-Oxodecanoyl-CoA. Reaction R04743. No gene is listed for this step.
(16) 3-Oxodecanoyl-CoA <=> Octanoyl-CoA + Acetyl-CoA. Octanoyl-CoA + Acetyl-CoA <=> CoA + 3-Oxodecanoyl-CoA (R03778, EC 2.3.1.16). Catalysed by acetyl-CoA acyltransferase: fadI, fadA.
(17) Octanoyl-CoA => trans-Oct-2-enoyl-CoA. Octanoyl-CoA + FAD <=> trans-Oct-2-enoyl-CoA + FADH2 (R03777, EC 1.3.8.7, 1.3.99.-). Catalysed by acyl-CoA dehydrogenase: IY59_04230; acyl-CoA dehydrogenase: fadE.
(18) trans-Oct-2-enoyl-CoA <=> (S)-3-Hydroxyoctanoyl-CoA. (S)-3-Hydroxyoctanoyl-CoA <=> trans-Oct-2-enoyl-CoA + H2O (R04746, EC 4.2.1.17). Catalysed by 3-hydroxyacyl-CoA dehydrogenase / enoyl-CoA hydratase / 3-hydroxybutyryl-CoA epimerase: fadJ; 3-hydroxyacyl-CoA dehydrogenase / enoyl-CoA hydratase / 3-hydroxybutyryl-CoA epimerase / enoyl-CoA isomerase: fadB.
(19) (S)-3-Hydroxyoctanoyl-CoA <=> 3-Oxooctanoyl-CoA. (S)-3-Hydroxyoctanoyl-CoA + NAD+ <=> 3-Oxooctanoyl-CoA + NADH + H+ (R04745, EC 1.1.1.35). Catalysed by 3-hydroxyacyl-CoA dehydrogenase / enoyl-CoA hydratase / 3-hydroxybutyryl-CoA epimerase: fadJ; 3-hydroxyacyl-CoA dehydrogenase / enoyl-CoA hydratase / 3-hydroxybutyryl-CoA epimerase / enoyl-CoA isomerase: fadB.
(20) 3-Oxooctanoyl-CoA <=> Hexanoyl-CoA + Acetyl-CoA. Hexanoyl-CoA + Acetyl-CoA <=> CoA + 3-Oxooctanoyl-CoA (R04747, EC 2.3.1.16). Catalysed by acetyl-CoA acyltransferase: fadI, fadA.
(21) Hexanoyl-CoA => trans-Hex-2-enoyl-CoA. Hexanoyl-CoA + FAD <=> trans-Hex-2-enoyl-CoA + FADH2 (R04751, EC 1.3.8.7, 1.3.99.-). Catalysed by acyl-CoA dehydrogenase: IY59_04230; acyl-CoA dehydrogenase: fadE.
(22) trans-Hex-2-enoyl-CoA <=> (S)-Hydroxyhexanoyl-CoA. (S)-Hydroxyhexanoyl-CoA <=> trans-Hex-2-enoyl-CoA + H2O (R04749, EC 4.2.1.17). Catalysed by 3-hydroxyacyl-CoA dehydrogenase / enoyl-CoA hydratase / 3-hydroxybutyryl-CoA epimerase: fadJ; 3-hydroxyacyl-CoA dehydrogenase / enoyl-CoA hydratase / 3-hydroxybutyryl-CoA epimerase / enoyl-CoA isomerase: fadB.
(23) (S)-Hydroxyhexanoyl-CoA <=> 3-Oxohexanoyl-CoA. (S)-Hydroxyhexanoyl-CoA + NAD+ <=> 3-Oxohexanoyl-CoA + NADH + H+ (R04748, EC 1.1.1.35). Catalysed by 3-hydroxyacyl-CoA dehydrogenase / enoyl-CoA hydratase / 3-hydroxybutyryl-CoA epimerase: fadJ; 3-hydroxyacyl-CoA dehydrogenase / enoyl-CoA hydratase / 3-hydroxybutyryl-CoA epimerase / enoyl-CoA isomerase: fadB.
(24) 3-Oxohexanoyl-CoA <=> Butanoyl-CoA + Acetyl-CoA. Acetyl-CoA + Butanoyl-CoA <=> CoA + 3-Oxohexanoyl-CoA (R01177, EC 2.3.1.16, 2.3.1.9). Catalysed by acetyl-CoA C-acetyltransferase: IY59_15145; acetyl-CoA acyltransferase: fadI, fadA.
(25) Butanoyl-CoA <=> Crotonoyl-CoA. Butanoyl-CoA + FAD <=> FADH2 + Crotonoyl-CoA (R01175, EC 1.3.8.7, 1.3.99.-). Catalysed by acyl-CoA dehydrogenase: IY59_04230; acyl-CoA dehydrogenase: fadE.
(26) Crotonoyl-CoA <=> (S)-3-Hydroxybutanoyl-CoA. (S)-3-Hydroxybutanoyl-CoA <=> Crotonoyl-CoA + H2O (R03026, EC 4.2.1.17). Catalysed by 3-hydroxyacyl-CoA dehydrogenase / enoyl-CoA hydratase / 3-hydroxybutyryl-CoA epimerase: fadJ; 3-hydroxyacyl-CoA dehydrogenase / enoyl-CoA hydratase / 3-hydroxybutyryl-CoA epimerase / enoyl-CoA isomerase: fadB.
(27) (S)-3-Hydroxybutanoyl-CoA <=> Acetoacetyl-CoA. (S)-3-Hydroxybutanoyl-CoA + NAD+ <=> Acetoacetyl-CoA + NADH + H+ (R01975, EC 1.1.1.35). Catalysed by 3-hydroxyacyl-CoA dehydrogenase / enoyl-CoA hydratase / 3-hydroxybutyryl-CoA epimerase: fadJ; 3-hydroxyacyl-CoA dehydrogenase / enoyl-CoA hydratase / 3-hydroxybutyryl-CoA epimerase / enoyl-CoA isomerase: fadB.
(28) Acetoacetyl-CoA <=> Acetyl-CoA. 2 Acetyl-CoA <=> CoA + Acetoacetyl-CoA (R00238, EC 2.3.1.16, 2.3.1.9). Catalysed by acetyl-CoA C-acetyltransferase: IY59_15145; acetyl-CoA acyltransferase: fadI, fadA.

Fatty acid biosynthesis, initiation (module M00082, complete in this genome):
(1) Acetyl-CoA => Malonyl-CoA. ATP + Acetyl-CoA + HCO3- <=> ADP + Orthophosphate + Malonyl-CoA (R00742, EC 6.4.1.2). Catalysed by acetyl-CoA carboxylase, biotin carboxylase subunit: IY59_16990; acetyl-CoA carboxylase carboxyl transferase subunit alpha: IY59_01210; acetyl-CoA carboxylase carboxyl transferase subunit beta: IY59_12215; acetyl-CoA carboxylase biotin carboxyl carrier protein: IY59_16985.
(2) Malonyl-CoA => Malonyl-[acyl-carrier protein]. Malonyl-CoA + Acyl-carrier protein <=> CoA + Malonyl-[acyl-carrier protein] (R01626, EC 2.3.1.39). Catalysed by [acyl-carrier-protein] S-malonyltransferase: IY59_09860.
(3) From the substrate of step 1: Acetyl-CoA => Acetyl-[acyl-carrier protein]. Reaction R01624. No gene is listed for this step.
(4) Acetyl-[acyl-carrier protein] + Malonyl-[acyl-carrier protein] => Acetoacetyl-[acp]. Reaction R04355 (IY59_12275, IY59_09845), as in step 1 of module M00083.
  Alternative to steps 3-4: Acetyl-CoA + Malonyl-[acyl-carrier protein] => Acetoacetyl-[acp]. Acetyl-CoA + Malonyl-[acyl-carrier protein] <=> Acetoacetyl-[acp] + CoA + CO2 (R10707, EC 2.3.1.180). Catalysed by 3-oxoacyl-[acyl-carrier-protein] synthase III: IY59_09865.

Further reactions:
  Hexadecanoic acid => Palmitoyl-CoA. ATP + Hexadecanoic acid + CoA <=> AMP + Palmitoyl-CoA + Diphosphate (R01280, EC 6.2.1.3). Catalysed by long-chain-fatty-acid---CoA ligase: IY59_06430.
  Hexadecanoyl-[acp] => 3-Oxostearoyl-[acp]. Hexadecanoyl-[acp] + Malonyl-[acyl-carrier protein] <=> 3-Oxostearoyl-[acp] + Acyl-carrier protein + CO2 (R07762, EC 2.3.1.179, 2.3.1.41). Catalysed by 3-oxoacyl-[acyl-carrier-protein] synthase I: IY59_12275; 3-oxoacyl-[acyl-carrier-protein] synthase II: IY59_09845.
  3-Oxostearoyl-[acp] => (3R)-3-Hydroxyoctadecanoyl-[acyl-carrier protein]. 3-Oxostearoyl-[acp] + NADPH + H+ <=> (3R)-3-Hydroxyoctadecanoyl-[acyl-carrier protein] + NADP+ (R07763, EC 1.1.1.100). Catalysed by 3-oxoacyl-[acyl-carrier protein] reductase: fabG.
  (3R)-3-Hydroxyoctadecanoyl-[acyl-carrier protein] => (2E)-Octadecenoyl-[acp]. (3R)-3-Hydroxyoctadecanoyl-[acyl-carrier protein] <=> (2E)-Octadecenoyl-[acp] + H2O (R07764, EC 2.3.1.-, 4.2.1.-). Catalysed by 3-hydroxyacyl-[acyl-carrier-protein] dehydratase: IY59_01185.
  (2E)-Octadecenoyl-[acp] => Octadecanoyl-[acyl-carrier protein]. (2E)-Octadecenoyl-[acp] + NADH + H+ <=> Octadecanoyl-[acyl-carrier protein] + NAD+ (R07765, EC 1.3.1.9). Catalysed by enoyl-[acyl-carrier protein] reductase I: IY59_07040.

Modules complete in this genome:
  beta-Oxidation, acyl-CoA synthesis (M00086)
  Fatty acid biosynthesis, initiation (M00082)
  Fatty acid biosynthesis, elongation (M00083)
  beta-Oxidation (M00087)

Related pathways:
  Citrate cycle (TCA cycle)
